A KEGG organism pathway
Organism: Burkholderia pseudomallei A79A (Prokaryotes > Bacteria > Betaproteobacteria > Burkholderia)
The steps and any description are KEGG's general ones. This genome's genes are matched to them by orthology.

Reactions:
- Succinate + Quinone => Fumarate + Hydroquinone. Quinone + Succinate <=> Hydroquinone + Fumarate (R02164, EC 1.3.5.1). Catalysed by succinate dehydrogenase flavoprotein subunit: sdhA (X996_5827); succinate dehydrogenase iron-sulfur subunit: X996_5828, X996_5240; succinate dehydrogenase cytochrome b subunit: sdhC (X996_5825); succinate dehydrogenase membrane anchor subunit: sdhD (X996_5826).
- Ubiquinone + NADH + H+ => Ubiquinol + NAD+. Ubiquinone + NADH + H+ + 4 H+ <=> Ubiquinol + NAD+ + 4 H+ (R11945, EC 7.1.1.2). Catalysed by NADH-quinone oxidoreductase subunit A: X996_3005; NADH-quinone oxidoreductase subunit B: X996_1064, X996_3004; NADH-quinone oxidoreductase subunit C: nuoC (X996_3003); NADH-quinone oxidoreductase subunit D: nuoD (X996_3002); NADH-quinone oxidoreductase subunit E: nuoE (X996_3001); NADH-quinone oxidoreductase subunit F: nuoF (X996_3000); NADH-quinone oxidoreductase subunit G: nuoG (X996_2999); NADH-quinone oxidoreductase subunit H: X996_2998; NADH-quinone oxidoreductase subunit I: X996_2997; NADH-quinone oxidoreductase subunit J: X996_2996; NADH-quinone oxidoreductase subunit K: X996_2995; NADH-quinone oxidoreductase subunit L: X996_2994; NADH-quinone oxidoreductase subunit M: X996_2993; NADH-quinone oxidoreductase subunit N: X996_2992.

Other genes on the map:
- X996_5770: FAD dependent oxidoreductase family protein [K03885; EC 1.6.5.9]
- petA (X996_997): ubiquinol-cytochrome c reductase, iron-sulfur subunit [K00411; EC 7.1.1.8]
- X996_998: hypothetical protein [K00412]
- X996_999: cytochrome C1 family protein [K00413]
- cyoE (X996_216): protoheme IX farnesyltransferase [K02257; EC 2.5.1.141]
- cyoD (X996_5639): cytochrome o ubiquinol oxidase subunit IV [K02300]
- cyoD (X996_1784): cytochrome o ubiquinol oxidase subunit IV [K02300]
- X996_221: cytochrome c oxidase subunit III family protein [K02276; EC 7.1.1.9]
- ctaD (X996_224): cytochrome c oxidase, subunit I [K02274; EC 7.1.1.9]
- X996_2952: cytochrome C and Quinol oxidase polypeptide I family protein [K02274; EC 7.1.1.9]
- ctaD (X996_5050): cytochrome c oxidase, subunit I [K02274; EC 7.1.1.9]
- coxB (X996_225): cytochrome c oxidase, subunit II [K02275; EC 7.1.1.9]
- X996_2953: cytochrome C oxidase subunit II, periplasmic domain protein [K02275; EC 7.1.1.9]
- X996_2160: cytochrome C oxidase subunit II, periplasmic domain protein [K02275; EC 7.1.1.9]
- X996_3454: cytochrome C oxidase subunit II, periplasmic domain protein [K02275; EC 7.1.1.9]
- X996_223: cytochrome c oxidase assembly CtaG/Cox11 family protein [K02258]
- X996_217: cytochrome oxidase assembly family protein [K02259; EC 1.17.99.9]
- cyoC (X996_5638): cytochrome o ubiquinol oxidase, subunit III [K02299]
- cyoC (X996_1785): cytochrome o ubiquinol oxidase, subunit III [K02299]
- cyoB (X996_5637): cytochrome o ubiquinol oxidase, subunit I [K02298; EC 7.1.1.3]
- cyoB (X996_1786): cytochrome o ubiquinol oxidase, subunit I [K02298; EC 7.1.1.3]
- cyoA (X996_5636): ubiquinol oxidase, subunit II [K02297; EC 7.1.1.3]
- cyoA (X996_1787): ubiquinol oxidase, subunit II [K02297; EC 7.1.1.3]
- cydA (X996_173): cytochrome d ubiquinol oxidase subunit 1 [K00425; EC 7.1.1.7]
- X996_4889: bacterial Cytochrome Ubiquinol Oxidase family protein [K00425; EC 7.1.1.7]
- X996_3686: bacterial Cytochrome Ubiquinol Oxidase family protein [K00425; EC 7.1.1.7]
- cydB (X996_174): cytochrome d ubiquinol oxidase, subunit II [K00426; EC 7.1.1.7]
- cydB (X996_4890): cytochrome d ubiquinol oxidase, subunit II [K00426; EC 7.1.1.7]
- X996_2299: cyd operon protein YbgT [K00424; EC 7.1.1.7]
- X996_176: cyd operon protein YbgT [K00424; EC 7.1.1.7]
- ph_c-552 (X996_843): cytochrome c [K08738]
- cyt (X996_3232): cytochrome c-552 [K08738]
- atpA (X996_712): ATP synthase F1, alpha subunit [K02111; EC 7.1.2.2, 7.2.2.1]
- atpA (X996_5587): ATP synthase F1, alpha subunit [K02111; EC 7.1.2.2, 7.2.2.1]
- atpD (X996_714): ATP synthase F1, beta subunit [K02112; EC 7.1.2.2, 7.2.2.1]
- atpD (X996_5580): ATP synthase F1, beta subunit [K02112; EC 7.1.2.2, 7.2.2.1]
- atpG (X996_713): ATP synthase F1, gamma subunit [K02115]
- X996_5588: ATP synthase family protein [K02115]
- atpH (X996_711): ATP synthase F1, delta subunit [K02113]
- atpC (X996_715): ATP synthase F1, epsilon subunit [K02114]
- X996_5581: ATP synthase, Delta/Epsilon chain, beta-sandwich domain protein [K02114]
- atpB (X996_708): ATP synthase F0, A subunit [K02108]
- X996_5584: ATP synthase A chain family protein [K02108]
- atpF (X996_710): ATP synthase F0, B subunit [K02109]
- X996_5586: ATP synthase delta (OSCP) subunit [K02109]
- atpE (X996_709): ATP synthase F0, C subunit [K02110]
- atpE (X996_5585): ATP synthase F0, C subunit [K02110]
- X996_3180: inorganic pyrophosphatase family protein [K01507; EC 3.6.1.1]
- ppk1 (X996_2838): polyphosphate kinase 1 [K00937; EC 2.7.4.1]
- ppk2 (X996_4488): polyphosphate kinase 2 [K22468; EC 2.7.4.34]

The pathway described above: Oxidative phosphorylation - Burkholderia pseudomallei A79A
KEGG pathway bpso00190
Class: Metabolism > Energy metabolism

Modules complete in this genome:
- Cytochrome bd ubiquinol oxidase (M00153)
- NADH:quinone oxidoreductase, prokaryotes (M00144)
- Succinate dehydrogenase, prokaryotes (M00149)
- Cytochrome bc1 complex respiratory unit (M00151)
- Cytochrome c oxidase, prokaryotes (M00155)
- Cytochrome o ubiquinol oxidase (M00417)
- F-type ATPase, prokaryotes and chloroplasts (M00157)
